Cardiolipin Biosynthesis CL(12:0/i-17:0/18:2(9Z,11Z)/18:2(9Z,11Z)) (SMP0268796)

Organism: Mus musculus
Category: Metabolite Pathway / Metabolic

Description:
Cardiolipin (CL) is an important component of the inner mitochondrial membrane where it constitutes about 20% of the total lipid composition. It is essential for the optimal function of numerous enzymes that are involved in mitochondrial energy metabolism (Wikipedia). Cardiolipin biosynthesis occurs mainly in the mitochondria, but there also exists an alternative synthesis route for CDP-diacylglycerol that takes place in the endoplasmic reticulum. This second route may supplement this pathway. All membrane-localized enzymes are coloured dark green in the image. First, dihydroxyacetone phosphate (or glycerone phosphate) from glycolysis is used by the cytosolic enzyme glycerol-3-phosphate dehydrogenase [NAD(+)] to synthesize sn-glycerol 3-phosphate. Second, the mitochondrial outer membrane enzyme glycerol-3-phosphate acyltransferase esterifies an acyl-group to the sn-1 position of sn-glycerol 3-phosphate to form 1-acyl-sn-glycerol 3-phosphate (lysophosphatidic acid or LPA). Third, the enzyme 1-acyl-sn-glycerol-3-phosphate acyltransferase converts LPA into phosphatidic acid (PA or 1,2-diacyl-sn-glycerol 3-phosphate) by esterifying an acyl-group to the sn-2 position of the glycerol backbone. PA is then transferred to the inner mitochondrial membrane to continue cardiolipin synthesis. Fourth, magnesium-dependent phosphatidate cytidylyltransferase catalyzes the conversion of PA into CDP-diacylglycerol. Fifth, CDP-diacylglycerol--glycerol-3-phosphate 3-phosphatidyltransferase synthesizes phosphatidylglycerophosphate (PGP). Sixth, phosphatidylglycerophosphatase and protein-tyrosine phosphatase dephosphorylates PGP to form phosphatidylglycerol (PG). Last, cardiolipin synthase catalyzes the synthesis of cardiolipin by transferring a phosphatidyl group from a second CDP-diacylglycerol to PG. It requires a divalent metal cation cofactor.

References:
PMID 3027100, PMID 3755721, PMID 3015943, PMID 1721057, PMID 16682971, PMID 16141072